EMBL GEMs Leuconostoc mesenteroides subsp mesenteroides ATCC 8293: Membrane Lipid Metabolism
Organism: Leuconostoc mesenteroides subsp mesenteroides ATCC 8293
24 reactions and 6 genes.
The model file names no subsystems; reactions are grouped by the subsystem or pathway that their identifiers have in BiGG, VMH, KEGG or MetaCyc, so a group may be only a fragment of its pathway.

- 2 Acetyl-CoA <-> Acetoacetyl-CoA + Coenzyme A in the cytosol. Acetyl-CoA C-acetyltransferase (EC 2.3.1.9), no gene assigned.
- Acetyl-CoA + ATP + Bicarbonate -> ADP + H+ + Malonyl-CoA + Phosphate in the cytosol. Acetyl-CoA carboxylase (EC 6.4.1.2), no gene assigned.
- Acyl carrier protein + Malonyl-CoA <-> Coenzyme A + Malonyl-[acyl-carrier protein] in the cytosol. Malonyl-CoA-ACP transacylase (EC 2.3.1.86), encoded by WP_002815886.1 and WP_011679192.1.
- Acetyl-ACP + H+ + Malonyl-[acyl-carrier protein] -> Acyl carrier protein + Acetoacetyl-ACP + CO2 in the cytosol. Beta-ketoacyl-ACP synthase (EC 2.3.1.86), encoded by WP_011679191.1 or WP_011679194.1 or WP_011679200.1.
- Acyl carrier protein + Acetyl-CoA <-> Acetyl-ACP + Coenzyme A in the cytosol. Acetyl-CoA ACP transacylase (EC 2.3.1.86), encoded by WP_011679191.1 or WP_011679200.1 or (WP_002815886.1 and WP_011679200.1).
- Acetyl-CoA + H+ + Malonyl-[acyl-carrier protein] -> Acetoacetyl-ACP + CO2 + Coenzyme A in the cytosol. Beta-ketoacyl-ACP synthase (2) (EC 2.3.1.180), encoded by WP_011679191.1 or WP_011679200.1.
- H+ + Malonyl-[acyl-carrier protein] -> Acetyl-ACP + CO2 in the cytosol. Malonyl-ACP decarboxylase (EC 4.1.1.87), encoded by WP_011679191.1 or WP_011679200.1.
- Butanoyl-CoA + Flavin adenine dinucleotide oxidized <-> Crotonoyl-CoA + Flavin adenine dinucleotide reduced in the cytosol. Acyl-CoA dehydrogenase (butanoyl-CoA) (EC 1.3.99.3), no gene assigned.
- (S)-3-Hydroxybutanoyl-CoA <-> Crotonoyl-CoA + H2O in the cytosol. 3-hydroxyacyl-CoA dehydratase (3-hydroxybutanoyl-CoA) (EC 4.2.1.55), no gene assigned.
- Flavin adenine dinucleotide oxidized + Stearoyl-CoA (n-C18:0CoA) <-> Flavin adenine dinucleotide reduced + Trans-Octadec-2-enoyl-CoA in the cytosol. Acyl-CoA dehydrogenase (octadecanoyl-CoA), no gene assigned.
- Octadecenoyl-CoA (n-C18:1CoA) <-> Trans-Octadec-2-enoyl-CoA in the cytosol. 3-cis-2-trans-enoyl-CoA isomerase (EC 5.3.3.8), no gene assigned.
- (S)-3-Hydroxybutanoyl-CoA + Nicotinamide adenine dinucleotide -> Acetoacetyl-CoA + H+ + Nicotinamide adenine dinucleotide - reduced in the cytosol. 3-hydroxyacyl-CoA dehydrogenase (acetoacetyl-CoA) (EC 1.1.1.35), encoded by WP_002815471.1.
- 3-Oxohexanoyl-CoA + H+ + Nicotinamide adenine dinucleotide - reduced <-> (S)-3-Hydroxyhexanoyl-CoA + Nicotinamide adenine dinucleotide in the cytosol. 3-hydroxyacyl-CoA dehydrogenase (3-oxohexanoyl-CoA) (EC 1.1.1.35), no gene assigned.
- (S)-3-Hydroxyhexanoyl-CoA + Nicotinamide adenine dinucleotide -> 3-Oxohexanoyl-CoA + H+ + Nicotinamide adenine dinucleotide - reduced in the cytosol. 3-hydroxyacyl-CoA dehydrogenase (3-oxohexanoyl-CoA) (EC 1.1.1.35), encoded by WP_002815471.1.
- 3-Oxooctanoyl-CoA + H+ + Nicotinamide adenine dinucleotide - reduced <-> (S)-3-Hydroxyoctanoyl-CoA + Nicotinamide adenine dinucleotide in the cytosol. 3-hydroxyacyl-CoA dehydrogenase (3-oxooctanoyl-CoA) (EC 1.1.1.35), no gene assigned.
- (S)-3-Hydroxyoctanoyl-CoA + Nicotinamide adenine dinucleotide -> 3-Oxooctanoyl-CoA + H+ + Nicotinamide adenine dinucleotide - reduced in the cytosol. 3-hydroxyacyl-CoA dehydrogenase (3-oxooctanoyl-CoA) (EC 1.1.1.35), encoded by WP_002815471.1.
- 3-Oxodecanoyl-CoA + H+ + Nicotinamide adenine dinucleotide - reduced <-> (S)-3-Hydroxydecanoyl-CoA + Nicotinamide adenine dinucleotide in the cytosol. 3-hydroxyacyl-CoA dehydrogenase (3-oxodecanoyl-CoA) (EC 1.1.1.35), no gene assigned.
- (S)-3-Hydroxydecanoyl-CoA + Nicotinamide adenine dinucleotide -> 3-Oxodecanoyl-CoA + H+ + Nicotinamide adenine dinucleotide - reduced in the cytosol. 3-hydroxyacyl-CoA dehydrogenase (3-oxodecanoyl-CoA) (EC 1.1.1.35), encoded by WP_002815471.1.
- 3-Oxododecanoyl-CoA + H+ + Nicotinamide adenine dinucleotide - reduced <-> (S)-3-Hydroxydodecanoyl-CoA + Nicotinamide adenine dinucleotide in the cytosol. 3-hydroxyacyl-CoA dehydrogenase (3-oxododecanoyl-CoA) (EC 1.1.1.35), no gene assigned.
- (S)-3-Hydroxydodecanoyl-CoA + Nicotinamide adenine dinucleotide -> 3-Oxododecanoyl-CoA + H+ + Nicotinamide adenine dinucleotide - reduced in the cytosol. 3-hydroxyacyl-CoA dehydrogenase (3-oxododecanoyl-CoA) (EC 1.1.1.35), encoded by WP_002815471.1.
- 3-Oxotetradecanoyl-CoA + H+ + Nicotinamide adenine dinucleotide - reduced <-> (S)-3-Hydroxytetradecanoyl-CoA + Nicotinamide adenine dinucleotide in the cytosol. 3-hydroxyacyl-CoA dehydrogenase (3-oxotetradecanoyl-CoA) (EC 1.1.1.35), no gene assigned.
- (S)-3-Hydroxytetradecanoyl-CoA + Nicotinamide adenine dinucleotide -> 3-Oxotetradecanoyl-CoA + H+ + Nicotinamide adenine dinucleotide - reduced in the cytosol. 3-hydroxyacyl-CoA dehydrogenase (3-oxotetradecanoyl-CoA) (EC 1.1.1.35), encoded by WP_002815471.1.
- 3-Oxohexadecanoyl-CoA + H+ + Nicotinamide adenine dinucleotide - reduced <-> (S)-3-Hydroxyhexadecanoyl-CoA + Nicotinamide adenine dinucleotide in the cytosol. 3-hydroxyacyl-CoA dehydrogenase (3-oxohexadecanoyl-CoA) (EC 1.1.1.35), no gene assigned.
- (S)-3-Hydroxyhexadecanoyl-CoA + Nicotinamide adenine dinucleotide -> 3-Oxohexadecanoyl-CoA + H+ + Nicotinamide adenine dinucleotide - reduced in the cytosol. 3-hydroxyacyl-CoA dehydrogenase (3-oxohexadecanoyl-CoA) (EC 1.1.1.35), encoded by WP_002815471.1.

Genes: WP_011679191.1, WP_011679200.1, WP_002815886.1, WP_002815471.1, WP_011679194.1, WP_011679192.1